Mergem of model_cgriseus translated to metanetx (mergem v1.1.0) (natJimenez/eukaryo_methods): Nitrogen metabolism
Organism: an organism or community that the file does not name
10 reactions and 16 genes.
The model file names no subsystems; reactions are grouped by the subsystem or pathway that their identifiers have in BiGG, VMH, KEGG or MetaCyc, so a group may be only a fragment of its pathway.

1. HCO3- + H+ <=> CO2 + H2O, EC 4.2.1.1
   HCO3- + H+ <=> CO2 + H2O  (cytoplasmic)
   Genes: EGW07158_1 or EGW14650_1 or I79_000242 or EGV93503_1 or EGV98586_1 or EGV94930_1 or EGV93501_1 or EGV93500_1 or EGW05850_1 or EGW07881_1 or EGV97615_1 or EGV93502_1 or EGW03972_1
   KEGG R10092

2. ATP + Carbamate <=> ADP + Carbamoyl phosphate, EC 2.7.2.2, 6.3.5.5
   ATP + Carbamate <=> ADP + Carbamoyl phosphate  (cytoplasmic)
   Genes: EGV95871_1 or EGV91942_1
   KEGG R01395

3. Carbonic acid <=> CO2 + H2O, EC 4.2.1.1
   Carbonic acid <=> CO2 + H2O  (cytoplasmic)
   Genes: EGV94930_1 or EGW14650_1 or EGV98586_1 or EGV93503_1 or EGW03972_1 or EGV93502_1 or EGW05850_1 or I79_000242 or EGV93501_1 or EGV93500_1 or EGW07158_1 or EGW07881_1 or EGV97615_1
   KEGG R00132

4. HCO3- + H+ <=> CO2 + H2O, EC 4.2.1.1
   HCO3- + H+ <=> CO2 + H2O  (mitochondria)
   Genes: EGW03972_1 or EGW07158_1 or EGV93503_1 or EGV93501_1 or EGV93502_1 or EGW05850_1 or EGV93500_1 or EGW07881_1 or EGW14650_1 or EGV97615_1 or EGV98586_1 or I79_000242 or EGV94930_1
   KEGG R10092

5. HCO3- + H+ <=> CO2 + H2O, EC 4.2.1.1
   H+ + HCO3- <=> CO2 + H2O  (extracellular)
   Genes: EGV98586_1 or EGW05850_1 or EGW07881_1 or EGV97615_1 or EGV93501_1 or EGW07158_1 or I79_000242 or EGW14650_1 or EGV93502_1 or EGV93500_1 or EGV94930_1 or EGV93503_1 or EGW03972_1
   KEGG R10092

6. Carbonic acid <=> CO2 + H2O, EC 4.2.1.1
   Carbonic acid <=> CO2 + H2O  (extracellular)
   Genes: EGV93500_1 or EGV98586_1 or EGV97615_1 or EGV93502_1 or EGW05850_1 or EGW14650_1 or EGV93501_1 or I79_000242 or EGW07881_1 or EGV93503_1 or EGV94930_1 or EGW07158_1 or EGW03972_1
   KEGG R00132

7. Nitrite + NAD+ + H2O <=> Nitrate + NADH + H+, EC 1.7.1.2
   NAD+ + H2O + Nitrite <=> Nitrate + NADH + H+  (cytoplasmic)
   KEGG R00794

8. Carbonic acid <=> CO2 + H2O, EC 4.2.1.1
   Carbonic acid <=> CO2 + H2O  (mitochondria)
   Genes: EGV98586_1 or EGW14650_1 or EGW07881_1 or EGV93501_1 or EGV93502_1 or EGW03972_1 or I79_000242 or EGW05850_1 or EGW07158_1 or EGV93503_1 or EGV97615_1 or EGV93500_1 or EGV94930_1
   KEGG R00132

9. Carbamate <=> Ammonia + CO2, EC 3.5.1.110, 4.2.1.104
   Carbamate <=> Ammonia + CO2  (cytoplasmic)
   KEGG R07316

10. Nitrite + NAD+ + H2O <=> Nitrate + NADH + H+, EC 1.7.1.1
   Nitrite + H2O + NAD+ <=> H+ + Nitrate + NADH  (mitochondria)
   Genes: EGW12521_1
   KEGG R00794

Genes: EGW07158_1, EGW14650_1, I79_000242, EGV93503_1, EGV98586_1, EGV94930_1, EGV93501_1, EGV93500_1, EGW05850_1, EGW07881_1, EGV97615_1, EGV93502_1, EGW03972_1, EGV95871_1, EGV91942_1, EGW12521_1